Biotin metabolism in Staphylococcus epidermidis M0881
Subsystem of AGORA2 Staphylococcus epidermidis M0881, a genome-scale metabolic model of Staphylococcus epidermidis M0881, version 2.01. It holds 10 reactions and 12 genes.

- L-alanine + H+ + Pimeloyl-CoA <-> 8-Amino-7-oxononanoate + CO2 + CoA in the cytosol. 8-amino-7-oxononanoate synthase (EC 2.3.1.47), no gene assigned. MetaNetX MNXR733.
- 8-Amino-7-oxononanoate + S-Adenosyl-L-methionine <-> S-Adenosyl-4-methylthio-2-oxobutanoate + 7,8-Diaminononanoate in the cytosol. adenosylmethionine-8-amino-7-oxononanoate transaminase (EC 2.6.1.62), encoded by 1213731.3.2118.peg. MetaNetX MNXR700.
- ATP + CO2 + 7,8-Diaminononanoate -> ADP + Dethiobiotin + 3 H+ + phosphate in the cytosol. dethiobiotin synthase (EC 6.3.3.3), encoded by 1213731.3.2119.peg. MetaNetX MNXR1455.
- S-Adenosyl-L-methionine + Dethiobiotin + Sulfur -> Biotin + 5-Deoxyadenosine + H+ + L-methionine in the cytosol. Biotin synthase (EC 2.8.1.6), encoded by 1213731.3.2070.peg. MetaNetX MNXR81823.
- Biotin amide + H2O <-> Biotin + Ammonium in the cytosol. Biotin-amide amidohydrolase, encoded by WP_002456042.1 or B467_RS01975 or B467_RS02455 or B467_RS03380.
- ATP + Biotin + H+ -> Biotinyl-5-AMP + Diphosphate in the cytosol. Biotin-[Acetyl Coenzyme A-Carboxylase] Ligase (EC 6.2.1.11, 6.3.4.10, 6.3.4.11, 6.3.4.15, 6.3.4.9), encoded by B467_RS07135. Rhea 31118; KEGG R01074; MetaNetX MNXR96208.
- Biotinyl-5-AMP + Diphosphate -> ATP + Biotin + H+ in the cytosol. biotin-[acetyl-CoA-carboxylase] ligase, irreversible (EC 6.2.1.11, 6.3.4.9, 6.3.4.10, 6.3.4.11, 6.3.4.15), encoded by B467_RS07135. MetaNetX MNXR934.
- Apocarboxylase (Lys residue) + Biotinyl-5-AMP -> AMP + Holocarboxylase (biotin covalent bound to Lys residue of apoC) + H+ in the cytosol. Holocarboxylase Synthestase (Biotin Protein Ligase), encoded by B467_RS07135. MetaNetX MNXR96332.
- Holocarboxylase (biotin covalent bound to Lys residue of apoC) + ATP + Bicarbonate -> ADP + Carboxybiotin-carboxyl-carrier protein + H+ + phosphate in the cytosol. biotin-carboxyl-carrier-protein:carbon-dioxide ligase (ADP-forming), encoded by (unknown gene and B467_RS07515 and B467_RS07805 and B467_RS07510) or WP_001831674.1.
- Biocytin + H2O -> Biotin + L-lysine in the cytosol. Biotinidase (Biotin) (EC 3.5.1.12), encoded by WP_002456042.1 or B467_RS01975 or B467_RS02455 or B467_RS03380. MetaNetX MNXR96331.

Genes: 1213731.3.2118.peg, WP_002456042.1, B467_RS01975, B467_RS02455, B467_RS03380, B467_RS07135, B467_RS07515, B467_RS07805, B467_RS07510, WP_001831674.1, 1213731.3.2070.peg, 1213731.3.2119.peg